One subsystem of iML1515 (jclachance/BOFdat), a genome-scale metabolic model of Escherichia coli str. K-12 substr. MG1655: 52 reactions and 103 genes.

1. glycerol-3-phosphate dehydrogenase (ubiquinone-8)
   Glycerol 3-phosphate + Ubiquinone-8 => Ubiquinol-8 + Dihydroxyacetone phosphate  (cytosol)
   Genes: (glpC and glpB and glpA) or glpD

2. gamma-butyrobetainyl-CoA: carnitine CoA transferase, EC 2.8.3.21
   L-Carnitine + gamma-butyrobetainyl-CoA <=> L-Carnitinyl-CoA + gamma-butyrobetaine  (cytosol)
   Genes: caiB

3. crotonobetainyl-CoA: carnitine CoA transferase, EC 2.8.3.21
   L-Carnitine + crotonobetainyl-CoA <=> L-Carnitinyl-CoA + crotonobetaine  (cytosol)
   Genes: caiB

4. Carnityl-CoA dehydratse, EC 4.2.1.149
   L-Carnitinyl-CoA <=> crotonobetainyl-CoA + H2O  (cytosol)
   Genes: caiD

5. carnitine-CoA racemase, EC 5.1.1
   L-Carnitinyl-CoA <=> D-carnitinyl-CoA  (cytosol)
   Genes: caiD

6. Crotonobetaine-CoA Ligase
   ATP + CoA + crotonobetaine => ADP + crotonobetainyl-CoA + Phosphate  (cytosol)
   Genes: caiC

7. thioredoxin reductase (NADPH), EC 1.6.4.5, 1.8.1.9
   Oxidized thioredoxin + NADPH + H+ => NADP+ + Reduced thioredoxin  (cytosol)
   Genes: (trxB and trxA) or (trxC and trxB)

8. NAD transhydrogenase, EC 1.6.1.1, 1.6.1.2, 1.6.1.3
   NADPH + NAD+ => NADP+ + NADH  (cytosol)
   Genes: sthA

9. NADH dehydrogenase (ubiquinone-8 )
   NADH + Ubiquinone-8 + H+ => Ubiquinol-8 + NAD+  (cytosol)
   Genes: ndh or kefF or yieF or wrbA

10. NAD(P) transhydrogenase (periplasm), EC 1.6.1.1
   NADP+ [cytosol] + 2 H+ [periplasm] + NADH [cytosol] => NADPH [cytosol] + 2 H+ [cytosol] + NAD+ [cytosol]
   Genes: pntB and pntA

11. cytochrome oxidase bd (ubiquinol-8: 2 protons) (periplasm)
   0.5 O2 [cytosol] + Ubiquinol-8 [cytosol] + 2 H+ [cytosol] => H2O [cytosol] + 2 H+ [periplasm] + Ubiquinone-8 [cytosol]
   Genes: (appC and appB) or (cydB and cydA and cydX)

12. ATP synthase (four protons for one ATP) (periplasm), EC 3.6.3.14
   4 H+ [periplasm] + ADP [cytosol] + Phosphate [cytosol] <=> H2O [cytosol] + ATP [cytosol] + 3 H+ [cytosol]
   Genes: (atpI and (atpC and atpG and atpH and atpA and atpD) and (atpB and atpF and atpE)) or ((atpC and atpG and atpH and atpA and atpD) and (atpB and atpF and atpE))

13. Glucose dehydrogenase (ubiquinone-8 as acceptor) (periplasm)
   D-Glucose [periplasm] + H2O [periplasm] + Ubiquinone-8 [cytosol] => D-Gluconate [periplasm] + H+ [periplasm] + Ubiquinol-8 [cytosol]
   Genes: gcd or yliI

14. polyphosphate kinase
   Diphosphate + ATP => Inorganic triphosphate + ADP  (cytosol)
   Genes: ppk

15. L-Lactate dehydrogenase (ubiquinone), EC 1.1.2.3
   L-Lactate + Ubiquinone-8 => Ubiquinol-8 + Pyruvate  (cytosol)
   Genes: (ykgG and ykgE and ykgF) or lldD

16. pyruvate oxidase
   H2O + Pyruvate + Ubiquinone-8 => Ubiquinol-8 + Acetate + CO2  (cytosol)
   Genes: poxB

17. NADPH Quinone Reductase (Ubiquinone-8)
   NADPH + Ubiquinone-8 + H+ => Ubiquinol-8 + NADP+  (cytosol)
   Genes: mdaB

18. polyphosphate kinase
   Phosphate + ATP => Diphosphate + ADP  (cytosol)
   Genes: ppk

19. Nitrate reductase (Ubiquinol-8) (periplasm)
   Nitrate [cytosol] + Ubiquinol-8 [cytosol] + 2 H+ [cytosol] => H2O [cytosol] + 2 H+ [periplasm] + Ubiquinone-8 [cytosol] + Nitrite [cytosol]
   Genes: (narY and narZ and narW and narV) or (narG and narI and narJ and narH)

20. nitrite Reductase (NADH), EC 1.7.1.15, 1.7.1.4
   5 H+ + 3 NADH + Nitrite => 2 H2O + 3 NAD+ + Ammonium  (cytosol)
   Genes: nirD and nirB

21. D-lactate dehydrogenase
   D-Lactate + Ubiquinone-8 => Ubiquinol-8 + Pyruvate  (cytosol)
   Genes: dld

22. quinol monooxygenase (Ubiquinol-8)
   Ubiquinol-8 + 2 O2 => 2 H+ + Ubiquinone-8 + 2 Superoxide anion  (cytosol)
   Genes: ygiN

23. hydrogenase (ubiquinone-8: 2 protons) (periplasm)
   H2 [cytosol] + 2 H+ [cytosol] + Ubiquinone-8 [cytosol] => Ubiquinol-8 [cytosol] + 2 H+ [periplasm]
   Genes: (hyaB and hyaC and hyaA) or (hybC and hybO and hybA and hybB) or (hycD and hycC and hycB and hycF and hycE and hycG)

24. cytochrome oxidase bo3 (ubiquinol-8: 4 protons) (periplasm)
   0.5 O2 [cytosol] + Ubiquinol-8 [cytosol] + 4 H+ [cytosol] => H2O [cytosol] + 4 H+ [periplasm] + Ubiquinone-8 [cytosol]
   Genes: cyoA and cyoB and cyoD and cyoC

25. succinate dehydrogenase (irreversible)
   Succinate + Ubiquinone-8 => Ubiquinol-8 + Fumarate  (cytosol)
   Genes: sdhC and sdhD and sdhA and sdhB

26. NADH dehydrogenase (ubiquinone-8 & 3 protons) (periplasm), EC 1.6.5.3
   4 H+ [cytosol] + NADH [cytosol] + Ubiquinone-8 [cytosol] => 3 H+ [periplasm] + Ubiquinol-8 [cytosol] + NAD+ [cytosol]
   Genes: nuoK and nuoM and nuoF and nuoH and nuoL and nuoA and nuoN and nuoB and nuoG and nuoI and nuoC and nuoJ and nuoE

27. D-Carnitine-CoA Ligase
   ATP + CoA + D-Carnitine => D-carnitinyl-CoA + ADP + Phosphate  (cytosol)
   Genes: caiC

28. Carnitine-CoA Ligase
   L-Carnitine + ATP + CoA => L-Carnitinyl-CoA + ADP + Phosphate  (cytosol)
   Genes: caiC

29. formate dehydrogenase (quinone-8) (periplasm)
   Formate [periplasm] + 2 H+ [cytosol] + Ubiquinone-8 [cytosol] => H+ [periplasm] + CO2 [periplasm] + Ubiquinol-8 [cytosol]
   Genes: (fdoH and fdoG and fdoI) or (fdnG and fdnI and fdnH)

30. glycerol-3-phosphate dehydrogenase (demethylmenaquinone-8), EC 1.1.99.5
   Glycerol 3-phosphate + 2-Demethylmenaquinone 8 => Dihydroxyacetone phosphate + 2-Demethylmenaquinol 8  (cytosol)
   Genes: glpC and glpB and glpA

31. Dimethyl sulfoxide reductase (Demethylmenaquinol 8)
   Dimethyl sulfoxide + 2-Demethylmenaquinol 8 => H2O + Dimethyl sulfide + 2-Demethylmenaquinone 8  (cytosol)
   Genes: dmsB and dmsC and dmsA

32. NADH dehydrogenase (demethylmenaquinone-8 & 0 protons)
   NADH + 2-Demethylmenaquinone 8 + H+ => 2-Demethylmenaquinol 8 + NAD+  (cytosol)
   Genes: ndh or wrbA or kefF or yieF

33. Trimethylamine N-oxide reductase (demethylmenaquinol 8)
   2-Demethylmenaquinol 8 + H+ + Trimethylamine N-oxide => H2O + 2-Demethylmenaquinone 8 + trimethylamine  (cytosol)
   Genes: dmsB and dmsC and dmsA

34. NADPH Quinone Reductase (2-Demethylmenaquinone-8)
   NADPH + 2-Demethylmenaquinone 8 + H+ => NADP+ + 2-Demethylmenaquinol 8  (cytosol)
   Genes: mdaB

35. Trimethylamine N-oxide reductase (demethylmenaquinol 8) (periplasm)
   H+ [periplasm] + Trimethylamine N-oxide [periplasm] + 2-Demethylmenaquinol 8 [cytosol] => 2-Demethylmenaquinone 8 [cytosol] + H2O [periplasm] + trimethylamine [periplasm]
   Genes: (torA and torC) or (torZ and torY)

36. Hydrogenase (Demethylmenaquinone-8: 2 protons) (periplasm), EC 1.18.99.1
   H2 [cytosol] + 2 H+ [cytosol] + 2-Demethylmenaquinone 8 [cytosol] => 2-Demethylmenaquinol 8 [cytosol] + 2 H+ [periplasm]
   Genes: (hyaB and hyaC and hyaA) or (hybC and hybO and hybA and hybB)

37. Dimethyl sulfoxide reductase (Demethylmenaquinol 8) (periplasm)
   Dimethyl sulfoxide [periplasm] + 2-Demethylmenaquinol 8 [cytosol] => Dimethyl sulfide [periplasm] + 2-Demethylmenaquinone 8 [cytosol] + H2O [periplasm]
   Genes: torZ and torY

38. NADH dehydrogenase (demethylmenaquinone-8 & 3 protons) (periplasm), EC 1.6.5.3
   2-Demethylmenaquinone 8 [cytosol] + 4 H+ [cytosol] + NADH [cytosol] => 3 H+ [periplasm] + 2-Demethylmenaquinol 8 [cytosol] + NAD+ [cytosol]
   Genes: nuoK and nuoM and nuoF and nuoH and nuoL and nuoA and nuoN and nuoB and nuoG and nuoI and nuoC and nuoJ and nuoE

39. NADH dehydrogenase (menaquinone-8 & 0 protons)
   NADH + Menaquinone 8 + H+ => Menaquinol 8 + NAD+  (cytosol)
   Genes: ndh or yieF or kefF or wrbA

40. Dimethyl sulfoxide reductase (Menaquinol 8)
   Dimethyl sulfoxide + Menaquinol 8 => Dimethyl sulfide + H2O + Menaquinone 8  (cytosol)
   Genes: (ynfG and ynfH and ynfF and ynfE) or (dmsB and dmsC and dmsA)

41. glycerol-3-phosphate dehydrogenase (menaquinone-8)
   Glycerol 3-phosphate + Menaquinone 8 => Dihydroxyacetone phosphate + Menaquinol 8  (cytosol)
   Genes: glpC and glpB and glpA

42. Trimethylamine N-oxide reductase (menaquinol 8)
   H+ + Trimethylamine N-oxide + Menaquinol 8 => H2O + Menaquinone 8 + trimethylamine  (cytosol)
   Genes: (dmsB and dmsC and dmsA) or (ynfG and ynfH and ynfF and ynfE)

43. Hydrogenase (menaquinone8: 2 protons) (periplasm)
   Menaquinone 8 [cytosol] + H2 [cytosol] + 2 H+ [cytosol] => 2 H+ [periplasm] + Menaquinol 8 [cytosol]
   Genes: (hyaB and hyaC and hyaA) or (hybC and hybO and hybA and hybB)

44. Nitrate reductase (Menaquinol-8) (periplasm)
   Nitrate [cytosol] + Menaquinol 8 [cytosol] + 2 H+ [cytosol] => H2O [cytosol] + Menaquinone 8 [cytosol] + 2 H+ [periplasm] + Nitrite [cytosol]
   Genes: (narY and narZ and narW and narV) or (narG and narI and narJ and narH)

45. L-Lactate dehydrogenase (menaquinone), EC 1.1.2.3
   Menaquinone 8 + L-Lactate => Pyruvate + Menaquinol 8  (cytosol)
   Genes: (ykgE and ykgG and ykgF) or lldD

46. Trimethylamine N-oxide reductase (menaquinol 8) (periplasm)
   H+ [periplasm] + Trimethylamine N-oxide [periplasm] + Menaquinol 8 [cytosol] => Menaquinone 8 [cytosol] + trimethylamine [periplasm] + H2O [periplasm]
   Genes: (torA and torC) or (torZ and torY)

47. NADPH Quinone Reductase (Menaquinone-8)
   Menaquinone 8 + NADPH + H+ => NADP+ + Menaquinol 8  (cytosol)
   Genes: mdaB

48. Dimethyl sulfoxide reductase (Menaquinol 8) (periplasm)
   Dimethyl sulfoxide [periplasm] + Menaquinol 8 [cytosol] => Dimethyl sulfide [periplasm] + Menaquinone 8 [cytosol] + H2O [periplasm]
   Genes: torZ and torY

49. NADH dehydrogenase (menaquinone-8 & 3 protons) (periplasm), EC 1.6.5.3
   Menaquinone 8 [cytosol] + 4 H+ [cytosol] + NADH [cytosol] => 3 H+ [periplasm] + NAD+ [cytosol] + Menaquinol 8 [cytosol]
   Genes: nuoK and nuoM and nuoF and nuoH and nuoL and nuoA and nuoN and nuoB and nuoG and nuoI and nuoC and nuoJ and nuoE

50. cytochrome oxidase bd (menaquinol-8: 2 protons) (periplasm)
   0.5 O2 [cytosol] + 2 H+ [cytosol] + Menaquinol 8 [cytosol] => H2O [cytosol] + Menaquinone 8 [cytosol] + 2 H+ [periplasm]
   Genes: appC and appB

51. Formate Dehydrogenase (menaquinone-8) (periplasm)
   Menaquinone 8 [cytosol] + Formate [periplasm] + 2 H+ [cytosol] => H+ [periplasm] + CO2 [periplasm] + Menaquinol 8 [cytosol]
   Genes: (fdnG and fdnI and fdnH) or (fdoH and fdoG and fdoI)

52. quinol monooxygenase (menaquinol 8)
   2 O2 + Menaquinol 8 => Menaquinone 8 + 2 H+ + 2 Superoxide anion  (cytosol)
   Genes: ygiN

Subsystem: Oxidative Phosphorylation